One subsystem of SRR9274656.asm1 (Gibbons-Lab/2021_microbiome_course_data), a genome-scale metabolic model of an organism or community that the file does not name: 32 reactions and 11 genes.
The model file names no subsystems; reactions are grouped by the subsystem or pathway that their identifiers have in BiGG, VMH, KEGG or MetaCyc, so a group may be only a fragment of its pathway.

1. Linoleoyl-CoA hydrolase (18:2(9Z,12Z)), EC 3.1.2.2
   H2O + Linoleic coenzyme A → Coenzyme A + H+ + Linoleic acid (all cis C18:2) n-6  (cytosol)

2. Fatty acid  CoA ligase  tetradecenoate, EC 6.2.1.3
   ATP + Coenzyme A + Tetradecenoate (n-C14:1) → AMP + Diphosphate + Tetradecenoyl-CoA (n-C14:1CoA)  (cytosol)
   Genes: k141_10_162 or k141_13_211 or k141_30_146 or k141_30_373 or k141_34_137

3. Fatty acid  CoA ligase  hexanoate
   ATP + Coenzyme A + Hexanoate (n-C6:0) → AMP + Hexanoyl-CoA (n-C6:0CoA) + Diphosphate  (cytosol)
   Genes: k141_30_146

4. Fatty acid  CoA ligase  heptanoate transport via vectoral Co A coupling
   ATP [cytosol] + Coenzyme A [cytosol] + H+ [periplasm] + Heptanoate [periplasm] → AMP [cytosol] + H+ [cytosol] + Heptanoyl-COA [cytosol] + Diphosphate [cytosol]
   Genes: k141_30_146 or k141_30_504

5. Acyl CoA dehydrogenase  heptanoyl CoA
   Flavin adenine dinucleotide oxidized + Heptanoyl-COA + 2 H+ ⇌ Flavin adenine dinucleotide reduced + Hep 2 enoyl CoA  (cytosol)

6. Fatty acid CoA thioesterase  heptanoate
   H2O + Heptanoyl-COA → Coenzyme A + H+ + Heptanoate  (cytosol)

7. Acyl-CoA synthetase (7:0)
   ATP + Coenzyme A + Heptanoate → AMP + Heptanoyl-COA + Diphosphate  (cytosol)
   Genes: k141_30_146 or k141_30_373

8. Fatty acid  CoA ligase  Phenyl pentanoate transport via vectoral Co A coupling
   ATP [cytosol] + Coenzyme A [cytosol] + H+ [periplasm] + 5 phenylvaleric acid [periplasm] → AMP [cytosol] + H+ [cytosol] + Diphosphate [cytosol] + Phenyl Pentanoyl CoA Phe C50CoA [cytosol]
   Genes: k141_30_146 or k141_30_504

9. Acyl CoA dehydrogenase  Phenylpentanoyl CoA
   Flavin adenine dinucleotide oxidized + Phenyl Pentanoyl CoA Phe C50CoA + 2 H+ ⇌ Flavin adenine dinucleotide reduced + Phenyl pent 2 enoyl CoA  (cytosol)

10. Fatty acid  CoA ligase  Phenyl hexanoate transport via vectoral Co A coupling
   ATP [cytosol] + Coenzyme A [cytosol] + H+ [periplasm] + 6 Phenylhexanoic acid [periplasm] → AMP [cytosol] + H+ [cytosol] + Phenyl Hexanoyl CoA Phe C160CoA [cytosol] + Diphosphate [cytosol]
   Genes: k141_30_146 or k141_30_504

11. Acyl CoA dehydrogenase  Phenylhexanoyl CoA
   Flavin adenine dinucleotide oxidized + Phenyl Hexanoyl CoA Phe C160CoA + 2 H+ ⇌ Flavin adenine dinucleotide reduced + Phenyl hexa 2 enoyl CoA  (cytosol)

12. Fatty acid  CoA ligase  Phenyl heptanoate transport via vectoral Co A coupling
   ATP [cytosol] + Coenzyme A [cytosol] + H+ [periplasm] + 7 Phenylheptanoic acid [periplasm] → AMP [cytosol] + H+ [cytosol] + Phenyl Heptanoyl CoA Phe C70CoA [cytosol] + Diphosphate [cytosol]
   Genes: k141_30_146 or k141_30_504

13. Acyl CoA dehydrogenase  Phenylheptanoyl CoA
   Flavin adenine dinucleotide oxidized + Phenyl Heptanoyl CoA Phe C70CoA + 2 H+ ⇌ Flavin adenine dinucleotide reduced + Phenyl hepta 2 enoyl CoA  (cytosol)

14. Fatty acid  CoA ligase  Phenyl octanoate transport via vectoral Co A coupling
   ATP [cytosol] + Coenzyme A [cytosol] + H+ [periplasm] + 8 Phenyloctanoic acid [periplasm] → AMP [cytosol] + H+ [cytosol] + Phenyl Octanoyl CoA Phe C80CoA [cytosol] + Diphosphate [cytosol]
   Genes: k141_30_146 or k141_30_504

15. Acyl CoA dehydrogenase  Phenyloctanoyl CoA
   Flavin adenine dinucleotide oxidized + Phenyl Octanoyl CoA Phe C80CoA + 2 H+ ⇌ Flavin adenine dinucleotide reduced + Phenyl octa 2 enoyl CoA  (cytosol)

16. Palmitoyl Coenzyme A Hydrolase
   H2O + Vaccenyl coenzyme A → Coenzyme A + H+ + Vaccenic acid  (cytosol)

17. Malonyl-CoA Decarboxylase cytoplasmic, EC 4.1.1.9
   H+ + Malonyl CoA → Acetyl-CoA + CO2  (cytosol)
   Genes: k141_28_566 and k141_28_567 and k141_41_77

18. Fatty acid synthase  n C80   lumped reaction, EC 2.3.1.85
   Acetyl-CoA + 8 H+ + 3 Malonyl CoA + 6 Nicotinamide adenine dinucleotide phosphate - reduced → 3 CO2 + 4 Coenzyme A + 2 H2O + 6 Nicotinamide adenine dinucleotide phosphate + Octanoate (n-C8:0)  (cytosol)
   Genes: k141_35_105

19. Fatty acid synthase  n C100, EC 2.3.1.85
   3 H+ + Malonyl CoA + 2 Nicotinamide adenine dinucleotide phosphate - reduced + Octanoate (n-C8:0) → CO2 + Coenzyme A + Decanoate (n-C10:0) + H2O + 2 Nicotinamide adenine dinucleotide phosphate  (cytosol)
   Genes: k141_35_105

20. Fatty acid synthase  n C120, EC 2.3.1.85
   Decanoate (n-C10:0) + 3 H+ + Malonyl CoA + 2 Nicotinamide adenine dinucleotide phosphate - reduced → CO2 + Coenzyme A + Dodecanoate (n-C12:0) + H2O + 2 Nicotinamide adenine dinucleotide phosphate  (cytosol)
   Genes: k141_35_105

21. Fatty acid synthase  n C140, EC 2.3.1.85
   Dodecanoate (n-C12:0) + 3 H+ + Malonyl CoA + 2 Nicotinamide adenine dinucleotide phosphate - reduced → CO2 + Coenzyme A + H2O + 2 Nicotinamide adenine dinucleotide phosphate + Tetradecanoate (n-C14:0)  (cytosol)
   Genes: k141_34_321 or k141_35_105

22. Fatty acid synthase  n C160, EC 2.3.1.85
   3 H+ + Malonyl CoA + 2 Nicotinamide adenine dinucleotide phosphate - reduced + Tetradecanoate (n-C14:0) → CO2 + Coenzyme A + H2O + Hexadecanoate (n-C16:0) + 2 Nicotinamide adenine dinucleotide phosphate  (cytosol)
   Genes: k141_35_105

23. Fatty acid synthase  n C180, EC 2.3.1.85
   3 H+ + Hexadecanoate (n-C16:0) + Malonyl CoA + 2 Nicotinamide adenine dinucleotide phosphate - reduced → CO2 + Coenzyme A + H2O + 2 Nicotinamide adenine dinucleotide phosphate + Octadecanoate (n-C18:0)  (cytosol)
   Genes: k141_35_105

24. Fatty acid oxidation (octadecanoate)
   ATP + 9 Coenzyme A + 8 Flavin adenine dinucleotide oxidized + 8 H2O + 8 Nicotinamide adenine dinucleotide + Octadecanoate (n-C18:0) → 9 Acetyl-CoA + AMP + 8 Flavin adenine dinucleotide reduced + 8 H+ + 8 Nicotinamide adenine dinucleotide - reduced + Diphosphate  (cytosol)

25. Fatty acid synthase  n C181
   4 H+ + Hexadecanoate (n-C16:0) + Malonyl CoA + 3 Nicotinamide adenine dinucleotide phosphate - reduced + O2 → CO2 + Coenzyme A + 3 H2O + 3 Nicotinamide adenine dinucleotide phosphate + Octadecenoate (n-C18:1)  (cytosol)
   Genes: k141_35_105

26. Fatty acid synthase  n C161
   4 H+ + Malonyl CoA + 3 Nicotinamide adenine dinucleotide phosphate - reduced + O2 + Tetradecanoate (n-C14:0) → CO2 + Coenzyme A + 3 H2O + Hexadecenoate (n-C16:1) + 3 Nicotinamide adenine dinucleotide phosphate  (cytosol)
   Genes: k141_35_105

27. FAO11
   ATP + 8 Coenzyme A + 6 Flavin adenine dinucleotide oxidized + 7 H2O + Hexadecenoate (n-C16:1) + 7 Nicotinamide adenine dinucleotide → 8 Acetyl-CoA + AMP + 6 Flavin adenine dinucleotide reduced + 7 H+ + 7 Nicotinamide adenine dinucleotide - reduced + Diphosphate  (cytosol)

28. Long-Chain-Fatty-Acid Coenzyme A Ligase
   ATP + Coenzyme A + Dodecanoate (n-C12:0) → AMP + Dodecanoyl-CoA (n-C12:0CoA) + Diphosphate  (cytosol)
   Genes: k141_13_211 or k141_30_146 or k141_30_373 or k141_34_137

29. Fatty acid CoA thioesterase  pentanoate
   H2O + Pentanoyl-CoA → Coenzyme A + H+ + Pentanoate  (cytosol)

30. Fatty acid  CoA ligase  pentanoate
   ATP + Coenzyme A + Pentanoate → AMP + Diphosphate + Pentanoyl-CoA  (cytosol)
   Genes: k141_30_146

31. Fatty acid CoA thioesterase  nonanoate
   H2O + Nonanoyl CoA → Coenzyme A + H+ + Nonanoate  (cytosol)

32. Fatty acid  CoA ligase  nonanoic acid
   ATP + Coenzyme A + Nonanoate → AMP + Nonanoyl CoA + Diphosphate  (cytosol)
   Genes: k141_30_146

Genes: k141_10_162, k141_13_211, k141_30_146, k141_30_373, k141_34_137, k141_30_504, k141_35_105, k141_34_321, k141_28_566, k141_28_567, k141_41_77

Subsystem: Fatty Acid Metabolism